Chondroitin / heparan sulfate biosynthesis in Homo sapiens
Subsystem of blankName (saracardoso/Metabolic_Models), a genome-scale metabolic model of Homo sapiens. It holds 45 reactions and 44 genes.

reaction | equation | compartment | EC | gene rule | PMID
MAR07200 | [protein]-L-serine + UDP-xylose -> H+ + UDP + Xyl-L-Ser-[protein] | endoplasmic reticulum | 2.4.2.26 | XYLT2 or XYLT1 | -
MAR07202 | UDP-galactose + Xyl-L-Ser-[protein] -> Gal-Xyl-L-Ser-[protein] + H+ + UDP | Golgi apparatus | 2.4.1.133 | B4GALT7 | -
MAR07203 | Gal-Xyl-L-Ser-[protein] + UDP-galactose -> Gal2-Xyl-L-Ser-[protein] + H+ + UDP | Golgi apparatus | 2.4.1.134 | B3GALT6 | -
MAR07205 | Gal2-Xyl-L-Ser-[protein] + UDP-glucuronate -> 3-beta-D-glucuronosyl-3-beta-D-galactosyl-4-beta-D-galactosyl-O-beta-D-xylosylprotein + H+ + UDP | Golgi apparatus | 2.4.1.135 | B3GAT1 or B3GAT2 or B3GAT3 | -
MAR07206 | 3-beta-D-glucuronosyl-3-beta-D-galactosyl-4-beta-D-galactosyl-O-beta-D-xylosylprotein + UDP-N-acetyl-D-galactosamine -> chondroitin sulfate precursor (GalNAc-GlcA-(Gal)2-Xyl-L-Ser (protein)) + H+ + UDP | Golgi apparatus | 2.4.1.174 | CSGALNACT1 or CSGALNACT2 | -
MAR07491 | chondroitin sulfate precursor (GalNAc-GlcA-(Gal)2-Xyl-L-Ser (protein)) + 2 PAPS -> chondroitin sulfate A (GalNAc4S-GlcA), B (IdoA2S-GalNAc4S), and E (GalNAc4,6diS-GlcA), precursor 1 + 2 H+ + 2 PAP | Golgi apparatus | 2.8.2.5, 2.8.2.35 | CHST12 or CHST14 or CHST11 or CHST13 | -
MAR07492 | chondroitin sulfate A (GalNAc4S-GlcA), B (IdoA2S-GalNAc4S), and E (GalNAc4,6diS-GlcA), precursor 1 + 2 PAPS -> chondroitin sulfate E (GalNAc4,6diS-GlcA), precursor 2 + 2 H+ + 2 PAP | Golgi apparatus | 2.8.2.17 | CHST7 | - Closed in the default model.
MAR07493 | chondroitin sulfate E (GalNAc4,6diS-GlcA), precursor 2 + UDP-glucuronate -> chondroitin sulfate E (GalNAc4,6diS-GlcA), precursor 3 + H+ + UDP | Golgi apparatus | 2.4.1.175, 2.4.1.226 | CHPF2 or CHPF or CHSY1 or CHSY3 | - Closed in the default model.
MAR07494 | chondroitin sulfate E (GalNAc4,6diS-GlcA), precursor 3 + UDP-N-acetylglucosamine -> chondroitin sulfate E (GalNAc4,6diS-GlcA), precursor 4 + H+ + UDP | Golgi apparatus | 2.4.1.226 | CHPF or CHSY1 or CSGALNACT1 or CSGALNACT2 or CHSY3 | - Closed in the default model.
MAR07551 | chondroitin sulfate E (GalNAc4,6diS-GlcA), precursor 4 + PAPS -> chondroitin sulfate E (GalNAc4,6diS-GlcA), precursor 5a + H+ + PAP | Golgi apparatus | - | CHST12 or CHST14 or CHST11 or CHST13 | - Closed in the default model.
MAR07553 | chondroitin sulfate E (GalNAc4,6diS-GlcA), precursor 5a + PAPS -> chondroitin sulfate E (GalNAc4,6diS-GlcA) proteoglycan + H+ + PAP | Golgi apparatus | 2.8.2.17 | CHST7 | - Closed in the default model.
MAR07552 | chondroitin sulfate E (GalNAc4,6diS-GlcA), precursor 4 + PAPS -> chondroitin sulfate E (GalNAc4,6diS-GlcA), precursor 5b + H+ + PAP | Golgi apparatus | 2.8.2.17, 2.8.2.33 | CHST3 or CHST7 or CHST15 | - Closed in the default model.
MAR07554 | chondroitin sulfate E (GalNAc4,6diS-GlcA), precursor 5b + PAPS -> chondroitin sulfate E (GalNAc4,6diS-GlcA) proteoglycan + H+ + PAP | Golgi apparatus | - | - | 10956661 Closed in the default model.
MAR07495 | chondroitin sulfate A (GalNAc4S-GlcA), B (IdoA2S-GalNAc4S), and E (GalNAc4,6diS-GlcA), precursor 1 + UDP-glucuronate -> chondroitin sulfate A (GalNAc4S-GlcA) and B (IdoA2S-GalNAc4S), precursor 2 + H+ + UDP | Golgi apparatus | 2.4.1.175, 2.4.1.226 | CHPF2 or CHPF or CHSY1 or CHSY3 | -
MAR07496 | chondroitin sulfate A (GalNAc4S-GlcA) and B (IdoA2S-GalNAc4S), precursor 2 + UDP-N-acetylglucosamine -> chondroitin sulfate A (GalNAc4S-GlcA) and B (IdoA2S-GalNAc4S), precursor 3 + H+ + UDP | Golgi apparatus | 2.4.1.226 | CHPF or CHSY1 or CSGALNACT1 or CSGALNACT2 or CHSY3 | -
MAR07497 | chondroitin sulfate A (GalNAc4S-GlcA) and B (IdoA2S-GalNAc4S), precursor 3 -> chondroitin sulfate B (IdoA2S-GalNAc4S), precursor 4 | Golgi apparatus | - | - | - Closed in the default model.
MAR07509 | chondroitin sulfate B (IdoA2S-GalNAc4S), precursor 4 + PAPS -> chondroitin sulfate B (IdoA2S-GalNAc4s), precursor 5 + H+ + PAP | Golgi apparatus | 2.8.2.5, 2.8.2.35 | CHST12 or CHST14 or CHST11 or CHST13 | - Closed in the default model.
MAR07510 | chondroitin sulfate B (IdoA2S-GalNAc4s), precursor 5 + PAPS -> chondroitin sulfate B - dermatan sulfate (IdoA2S-GalNAc4S) proteoglycan + H+ + PAP | Golgi apparatus | 5.1.3.19, 2.8.2.- | DSE or UST | - Closed in the default model.
MAR07498 | chondroitin sulfate A (GalNAc4S-GlcA) and B (IdoA2S-GalNAc4S), precursor 3 + PAPS -> chondroitin sulfate A (GalNAc4S-GlcA) proteoglycan + H+ + PAP | Golgi apparatus | - | CHST12 or CHST14 or CHST11 or CHST13 | -
MAR07519 | chondroitin sulfate precursor (GalNAc-GlcA-(Gal)2-Xyl-L-Ser (protein)) + 2 PAPS -> chondroitin sulfate C (GalNAc6S-GlcA) and D (GlcNAc6S-GlcA2S), precursor 1 + 2 H+ + 2 PAP | Golgi apparatus | 2.8.2.17, 2.8.2.33 | CHST3 or CHST7 or CHST15 | - Closed in the default model.
MAR07490 | chondroitin sulfate C (GalNAc6S-GlcA) and D (GlcNAc6S-GlcA2S), precursor 1 + 2 PAPS -> chondroitin sulfate E (GalNAc4,6diS-GlcA), precursor 2 + 2 H+ + 2 PAP | Golgi apparatus | - | - | - Closed in the default model.
MAR07520 | chondroitin sulfate C (GalNAc6S-GlcA) and D (GlcNAc6S-GlcA2S), precursor 1 + UDP-glucuronate -> chondroitin sulfate C (GalNAc6S-GlcA), precursor 2 + H+ + UDP | Golgi apparatus | 2.4.1.175, 2.4.1.226 | CHPF2 or CHPF or CHSY1 or CHSY3 | - Closed in the default model.
MAR07521 | chondroitin sulfate C (GalNAc6S-GlcA), precursor 2 + UDP-N-acetylglucosamine -> chondroitin sulfate C (GalNAc6S-GlcA), precursor 3 + H+ + UDP | Golgi apparatus | 2.4.1.226 | CHPF or CHSY1 or CSGALNACT1 or CSGALNACT2 or CHSY3 | - Closed in the default model.
MAR07522 | chondroitin sulfate C (GalNAc6S-GlcA), precursor 3 + PAPS -> chondroitin sulfate C (GalNAc6S-GlcA) proteoglycan + H+ + PAP | Golgi apparatus | 2.8.2.17, 2.8.2.33 | CHST3 or CHST7 or CHST15 | - Closed in the default model.
MAR07534 | chondroitin sulfate C (GalNAc6S-GlcA) and D (GlcNAc6S-GlcA2S), precursor 1 + PAPS -> chondroitin sulfate D (GlcNAc6S-GlcA2S) precursor 2 + H+ + PAP | Golgi apparatus | 2.8.2.- | UST | - Closed in the default model.
MAR07535 | chondroitin sulfate D (GlcNAc6S-GlcA2S) precursor 2 + UDP-glucuronate -> chondroitin sulfate D (GlcNAc6S-GlcA2S), precursor 3 + H+ + UDP | Golgi apparatus | 2.4.1.175, 2.4.1.226 | CHPF2 or CHPF or CHSY1 or CHSY3 | - Closed in the default model.
MAR07536 | chondroitin sulfate D (GlcNAc6S-GlcA2S), precursor 3 + UDP-N-acetylglucosamine -> chondroitin sulfate D (GlcNAc6S-GlcA2S), precursor 4 + H+ + UDP | Golgi apparatus | 2.4.1.226 | CHPF or CHSY1 or CSGALNACT1 or CSGALNACT2 or CHSY3 | - Closed in the default model.
MAR07537 | chondroitin sulfate D (GlcNAc6S-GlcA2S), precursor 4 + PAPS -> chondroitin sulfate D (GlcNAc6S-GlcA2S), precursor 5 + H+ + PAP | Golgi apparatus | 2.8.2.17, 2.8.2.33 | CHST3 or CHST7 or CHST15 | - Closed in the default model.
MAR07538 | chondroitin sulfate D (GlcNAc6S-GlcA2S), precursor 5 + PAPS -> chondroitin sulfate D (GlcNAc6S-GlcA2S) proteoglycan + H+ + PAP | Golgi apparatus | 2.8.2.- | UST | - Closed in the default model.
MAR07207 | 3-beta-D-glucuronosyl-3-beta-D-galactosyl-4-beta-D-galactosyl-O-beta-D-xylosylprotein + UDP-N-acetylglucosamine -> H+ + heparan sulfate, precursor 1 + UDP | Golgi apparatus | 2.4.1.223 | EXTL3 or EXTL2 | - Closed in the default model.
MAR07208 | heparan sulfate, precursor 1 + UDP-glucuronate -> H+ + heparan sulfate, precursor 2 + UDP | Golgi apparatus | 2.4.1.224, 2.4.1.225 | EXT2 and EXT1 | - Closed in the default model.
MAR07209 | heparan sulfate, precursor 2 + UDP-N-acetylglucosamine -> H+ + heparan sulfate, precursor 3 + UDP | Golgi apparatus | 2.4.1.223, 2.4.1.224, 2.4.1.225 | (EXT2 and EXT1) or EXTL3 or EXTL1 | - Closed in the default model.
MAR07210 | heparan sulfate, precursor 3 + UDP-glucuronate -> H+ + heparan sulfate, precursor 4 + UDP | Golgi apparatus | 2.4.1.224, 2.4.1.225 | EXT2 and EXT1 | - Closed in the default model.
MAR07211 | heparan sulfate, precursor 4 + UDP-N-acetylglucosamine -> H+ + heparan sulfate, precursor 5 + UDP | Golgi apparatus | 2.4.1.223, 2.4.1.224, 2.4.1.225 | (EXT2 and EXT1) or EXTL3 or EXTL1 | - Closed in the default model.
MAR07212 | heparan sulfate, precursor 5 + UDP-glucuronate -> H+ + heparan sulfate, precursor 6 + UDP | Golgi apparatus | 2.4.1.224, 2.4.1.225 | EXT2 and EXT1 | - Closed in the default model.
MAR07213 | heparan sulfate, precursor 6 + UDP-N-acetylglucosamine -> H+ + heparan sulfate, precursor 7 + UDP | Golgi apparatus | 2.4.1.223, 2.4.1.224, 2.4.1.225 | (EXT2 and EXT1) or EXTL3 or EXTL1 | - Closed in the default model.
MAR07214 | heparan sulfate, precursor 7 + UDP-glucuronate -> H+ + heparan sulfate, precursor 8 + UDP | Golgi apparatus | 2.4.1.224, 2.4.1.225 | EXT2 and EXT1 | - Closed in the default model.
MAR07215 | heparan sulfate, precursor 8 + UDP-N-acetylglucosamine -> H+ + heparan sulfate, precursor 9 + UDP | Golgi apparatus | 2.4.1.223, 2.4.1.224, 2.4.1.225 | (EXT2 and EXT1) or EXTL3 or EXTL1 | - Closed in the default model.
MAR07216 | 4 H2O + heparan sulfate, precursor 9 + 4 PAPS -> 4 acetate + 4 H+ + heparan sulfate, precursor 10 + 4 PAP | Golgi apparatus | 2.8.2.8 | NDST1 or NDST4 or NDST3 or NDST2 or ENSG00000272916 | - Closed in the default model.
MAR07217 | heparan sulfate, precursor 10 -> heparan sulfate, precursor 11 | Golgi apparatus | 5.1.3.17 | GLCE | - Closed in the default model.
MAR07218 | heparan sulfate, precursor 11 + 2 PAPS -> 2 H+ + heparan sulfate, precursor 12 + 2 PAP | Golgi apparatus | 2.8.2.- | HS2ST1 | - Closed in the default model.
MAR07219 | heparan sulfate, precursor 12 + 3 PAPS -> 3 H+ + heparan sulfate, precursor 13 + 3 PAP | Golgi apparatus | 2.8.2.- | HS6ST1 or HS6ST2 or HS6ST3 | - Closed in the default model.
MAR07220 | heparan sulfate, precursor 13 + PAPS -> H+ + heparan sulfate, precursor 14 + PAP | Golgi apparatus | 2.8.2.23 | HS3ST1 or HS3ST4 or HS3ST5 | - Closed in the default model.
MAR07221 | heparan sulfate, precursor 14 + PAPS -> H+ + heparan sulfate, precursor 15 + PAP | Golgi apparatus | 2.8.2.23, 2.8.2.29 | HS3ST2 or HS3ST4 or HS3ST5 | - Closed in the default model.
MAR07222 | heparan sulfate, precursor 15 + PAPS -> H+ + heparan sulfate proteoglycan + PAP | Golgi apparatus | 2.8.2.23, 2.8.2.30 | HS3ST1 or HS3ST3B1 or HS3ST3A1 or HS3ST6 or HS3ST4 or HS3ST5 | - Closed in the default model.